Steroid Metabolism in Homo sapiens
Subsystem of Recon3D_copy (cdanielmachado/fluxbound), a genome-scale metabolic model of Homo sapiens. It holds 90 reactions and 55 genes.
The model file names no subsystems; reactions are grouped by the subsystem or pathway that their identifiers have in BiGG, VMH, KEGG or MetaCyc, so a group may be only a fragment of its pathway.

1. 5alpha-Dihydrotestosterone sulfotransferase
   5alpha-Dihydrotestosterone + 3'-Phosphoadenylyl sulfate => 5alpha-Dihydrotestosterone sulfate + H+ + Adenosine 3',5'-bisphosphate  (cytosol)
   Genes: SULT2A1 or SULT1A3

2. Steroid 11-beta-hydroxylase
   11-Deoxycorticosterone + H+ + Nicotinamide adenine dinucleotide phosphate - reduced + 2 O2 => Aldstrn c + 2 H2O + Nicotinamide adenine dinucleotide phosphate  (mitochondria)
   Genes: CYP11B2

3. Steryl-sulfatase, EC 3.1.6.2
   Estrone 3-sulfate + H2O => Estrone cytosol + H+ + Sulfate  (endoplasmic reticulum)
   Genes: STS

4. Testicular 17-beta-hydroxysteroid dehydrogenase, EC 1.1.1.51, 1.1.1.62
   Estrone cytosol + H+ + Nicotinamide adenine dinucleotide phosphate - reduced => Estradiol c + Nicotinamide adenine dinucleotide phosphate  (endoplasmic reticulum)
   Genes: HSD17B7

5. UDP-glucuronosyltransferase 1-10 precursor, microsomal, EC 2.4.1.17
   Estradiol c + UDP-D-glucuronate => 17beta-estradiol 3-glucosiduronic acid + UDP  (endoplasmic reticulum)
   Genes: UGT1A10 or UGT1A8

6. ESTRr
   Estradiol c + H+ + Nicotinamide adenine dinucleotide phosphate - reduced + O2 => Estriol c + H2O + Nicotinamide adenine dinucleotide phosphate  (endoplasmic reticulum)

7. UDP-glucuronosyltransferase 1-10 precursor, microsomal, EC 2.4.1.17
   Estriol c + UDP-D-glucuronate => 16-Glucuronide-estriol + UDP  (endoplasmic reticulum)
   Genes: UGT2B4 or UGT1A10 or UGT2B28 or UGT1A8

8. Cytochrome P450 1B1
   Estradiol c + H+ + Nicotinamide adenine dinucleotide phosphate - reduced + O2 => H2O + 4,17 dihydroxy estradiol + Nicotinamide adenine dinucleotide phosphate  (endoplasmic reticulum)
   Genes: CYP1B1 or CYP3A4

9. 17-beta-hydroxysteroid dehydrogenase, EC 1.1.1.51, 1.1.1.62
   Estrone cytosol + H+ + Nicotinamide adenine dinucleotide - reduced => Estradiol c + Nicotinamide adenine dinucleotide  (endoplasmic reticulum)
   Genes: HSD17B2

10. UDP-glucuronosyltransferase 1-10 precursor, microsomal, EC 2.4.1.17
   Estrone cytosol + UDP-D-glucuronate => Estrone 3-glucosiduronic acid + UDP  (endoplasmic reticulum)
   Genes: UGT1A10 or UGT1A8

11. 17Beta-Estradiol 17-Dehydrogenase
   Estrone cytosol [endoplasmic reticulum] + H+ [cytosol] + Nicotinamide adenine dinucleotide phosphate - reduced [endoplasmic reticulum] => Estradiol c [endoplasmic reticulum] + Nicotinamide adenine dinucleotide phosphate [endoplasmic reticulum]
   Genes: HSD17B6 or HSD17B2 or HSD17B7P2 or HSD17B1 or HSD17B8 or HSD17B7 or HSD17B12 or HSD17B11 or HSD17B8 or HSD17B8 or HSD17B8 or HSD17B8 or HSD17B8

12. Steryl-sulfatase, EC 3.1.6.2
   Cholesterol sulfate + H2O <=> Chsterol c + H+ + Sulfate  (endoplasmic reticulum)
   Genes: STS

13. Steryl-sulfatase, EC 3.1.6.2
   H2O + Pregnenolone sulfate <=> H+ + Prgnlone c + Sulfate  (endoplasmic reticulum)
   Genes: STS

14. 3 beta-hydroxysteroid dehydrogenase/delta 5-->4-isomerase type I, EC 5.3.3.1
   Nicotinamide adenine dinucleotide + Prgnlone c => H+ + Nicotinamide adenine dinucleotide - reduced + Prgstrn c  (endoplasmic reticulum)
   Genes: HSD3B2

15. Cytochrome P450 17A1, EC 1.14.99.9
   H+ + Nicotinamide adenine dinucleotide phosphate - reduced + O2 + Prgstrn c => 17alpha-Hydroxyprogesterone + H2O + Nicotinamide adenine dinucleotide phosphate  (endoplasmic reticulum)
   Genes: CYP17A1

16. Cytochrome P450 17A1, EC 1.14.99.9
   17alpha-Hydroxyprogesterone + H+ + Nicotinamide adenine dinucleotide phosphate - reduced + 0.5 O2 => Acetaldehyde + Androst-4-ene-3,17-dione + H2O + Nicotinamide adenine dinucleotide phosphate  (endoplasmic reticulum)
   Genes: CYP17A1

17. Aromatase
   Androst-4-ene-3,17-dione + Nicotinamide adenine dinucleotide phosphate - reduced + 2 O2 => Estrone cytosol + Formate + 2 H2O + Nicotinamide adenine dinucleotide phosphate  (endoplasmic reticulum)
   Genes: CYP19A1 or CYP19A1

18. 3-oxo-5-alpha-steroid 4-dehydrogenase, EC 1.3.1.22
   Androst-4-ene-3,17-dione + H+ + Nicotinamide adenine dinucleotide phosphate - reduced => 5alpha-androstane-3,17-dione + Nicotinamide adenine dinucleotide phosphate  (endoplasmic reticulum)
   Genes: SRD5A1 or SRD5A2

19. 3 alpha-hydroxysteroid dehydrogenase (type 3), EC 1.1.1.50
   5alpha-androstane-3,17-dione + H+ + Nicotinamide adenine dinucleotide - reduced <=> Andrstrn c + Nicotinamide adenine dinucleotide  (endoplasmic reticulum)
   Genes: AKR1C4

20. 17-beta-hydroxysteroid dehydrogenase (type 7)
   Andrstrn c + H+ + Nicotinamide adenine dinucleotide phosphate - reduced + 1.5 O2 => 16alpha-hydroxydehydroepiandrosterone + 2 H2O + Nicotinamide adenine dinucleotide phosphate  (endoplasmic reticulum)
   Genes: HSD17B7

21. 3 beta-hydroxysteroid dehydrogenase type 1
   16alpha-hydroxydehydroepiandrosterone + H+ + Nicotinamide adenine dinucleotide phosphate - reduced => 5alpha-androstane-3,17-dione + H2O + Nicotinamide adenine dinucleotide phosphate  (endoplasmic reticulum)
   Genes: HSD3B2

22. 3 alpha-hydroxysteroid dehydrogenase (type 3), EC 1.1.1.50
   5alpha-androstane-3,17-dione + H+ + Nicotinamide adenine dinucleotide phosphate - reduced <=> Andrstrn c + Nicotinamide adenine dinucleotide phosphate  (endoplasmic reticulum)
   Genes: AKR1C4

23. UDP-glucuronosyltransferase 1-10 precursor, microsomal, EC 2.4.1.17
   Andrstrn c + UDP-D-glucuronate => Androsterone glucuronide + UDP  (endoplasmic reticulum)
   Genes: UGT2B7 or UGT1A10 or UGT2B28 or UGT1A8 or UGT2B17

24. 3 beta-hydroxysteroid dehydrogenase type 1
   16alpha-hydroxydehydroepiandrosterone + H+ + Nicotinamide adenine dinucleotide - reduced => 5alpha-androstane-3,17-dione + H2O + Nicotinamide adenine dinucleotide  (endoplasmic reticulum)
   Genes: HSD3B2

25. Testicular 17-beta-hydroxysteroid dehydrogenase, EC 1.1.1.64
   Androst-4-ene-3,17-dione + H+ + Nicotinamide adenine dinucleotide phosphate - reduced => Nicotinamide adenine dinucleotide phosphate + Tststerone c  (endoplasmic reticulum)
   Genes: HSD17B3

26. 3-oxo-5-alpha-steroid 4-dehydrogenase, EC 1.3.1.3
   H+ + Nicotinamide adenine dinucleotide phosphate - reduced + Tststerone c => 5alpha-Dihydrotestosterone + Nicotinamide adenine dinucleotide phosphate  (endoplasmic reticulum)
   Genes: SRD5A2 or SRD5A1

27. UDP-glucuronosyltransferase 1-10 precursor, microsomal
   5alpha-Dihydrotestosterone + UDP-D-glucuronate => 5alpha-Dihydrotestosterone glucuronide + UDP  (endoplasmic reticulum)
   Genes: UGT2B28

28. UDP-glucuronosyltransferase 1-10 precursor, microsomal, EC 2.4.1.17
   Tststerone c + UDP-D-glucuronate => Testosterone 3-glucosiduronic acid + UDP  (endoplasmic reticulum)
   Genes: UGT1A10 or UGT2B28 or UGT1A8

29. Aromatase
   Nicotinamide adenine dinucleotide phosphate - reduced + 2 O2 + Tststerone c => Estradiol c + Formate + 2 H2O + Nicotinamide adenine dinucleotide phosphate  (endoplasmic reticulum)
   Genes: CYP19A1 or CYP19A1

30. Cytochrome p450 P450 3A43, EC 1.14.14.1
   H+ + Nicotinamide adenine dinucleotide phosphate - reduced + O2 + Tststerone c => H2O + Nicotinamide adenine dinucleotide phosphate + W hydroxy testosterone; 19-Hydroxytestosterone  (endoplasmic reticulum)
   Genes: CYP3A43 or CYP3A43 or CYP3A43

31. Cytochrome p450 P450 3A7
   H+ + Nicotinamide adenine dinucleotide phosphate - reduced + O2 + Tststerone c => 6 beta hydroxy testosterone + H2O + Nicotinamide adenine dinucleotide phosphate  (endoplasmic reticulum)
   Genes: CYP3A7

32. 17-beta-hydroxysteroid dehydrogenase, EC 1.1.1.51
   Androst-4-ene-3,17-dione + H+ + Nicotinamide adenine dinucleotide - reduced => Nicotinamide adenine dinucleotide + Tststerone c  (endoplasmic reticulum)
   Genes: HSD17B2

33. Steroid 21-hydroxylase, EC 1.14.13
   17alpha-Hydroxyprogesterone + H+ + Nicotinamide adenine dinucleotide phosphate - reduced + O2 => 11docrtsl c + H2O + Nicotinamide adenine dinucleotide phosphate  (endoplasmic reticulum)
   Genes: CYP21A2

34. Steroid 21-hydroxylase, EC 1.14.13
   H+ + Nicotinamide adenine dinucleotide phosphate - reduced + O2 + Prgstrn c => 11-Deoxycorticosterone + H2O + Nicotinamide adenine dinucleotide phosphate  (endoplasmic reticulum)
   Genes: CYP21A2

35. Cytochrome P450 17A1, EC 1.14.99.9
   H+ + Nicotinamide adenine dinucleotide phosphate - reduced + O2 + Prgnlone c => 17alpha-Hydroxypregnenolone + H2O + Nicotinamide adenine dinucleotide phosphate  (endoplasmic reticulum)
   Genes: CYP17A1

36. Cytochrome P450 17A1, EC 1.14.99.9
   17alpha-Hydroxypregnenolone + H+ + Nicotinamide adenine dinucleotide phosphate - reduced + 0.5 O2 => Acetaldehyde + Dehydroepiandrosterone + H2O + Nicotinamide adenine dinucleotide phosphate  (endoplasmic reticulum)
   Genes: CYP17A1

37. 3 beta-hydroxysteroid dehydrogenase/delta 5-->4-isomerase type I, EC 5.3.3.1
   Dehydroepiandrosterone + Nicotinamide adenine dinucleotide => Androst-4-ene-3,17-dione + H+ + Nicotinamide adenine dinucleotide - reduced  (endoplasmic reticulum)
   Genes: HSD3B2

38. 3 beta-hydroxysteroid dehydrogenase/delta 5-->4-isomerase type I, EC 5.3.3.1
   17alpha-Hydroxypregnenolone + Nicotinamide adenine dinucleotide => 17alpha-Hydroxyprogesterone + H+ + Nicotinamide adenine dinucleotide - reduced  (endoplasmic reticulum)
   Genes: HSD3B2

39. Testosterone sulfotransferase
   3'-Phosphoadenylyl sulfate + Tststerone c => H+ + Adenosine 3',5'-bisphosphate + Tststerones c  (cytosol)
   Genes: SULT2A1 or SULT2A1 or SULT1A3

40. UDP-Glucuronosyltransferase 1-10 Precursor, Microsomal
   Bilirubin cytosol + UDP-D-glucuronate <=> Bilirubin monoglucuronide + UDP  (endoplasmic reticulum)
   Genes: UGT1A8

41. UDP-glucuronosyltransferase 1-10 precursor, microsomal, EC 2.4.1.95
   Bilirubin cytosol + 2 UDP-D-glucuronate => Bilirubin beta-diglucuronide + 2 UDP  (endoplasmic reticulum)
   Genes: UGT1A10 or UGT1A8 or UGT1A6 or UGT1A5 or UGT1A9 or UGT1A1 or UGT1A3 or UGT1A7 or UGT1A4

42. ESTR2r
   16alpha-Hydroxyestrone + H+ + Nicotinamide adenine dinucleotide - reduced => Estriol c + Nicotinamide adenine dinucleotide  (endoplasmic reticulum)

43. HMR 1927
   Chsterol c + H+ + Nicotinamide adenine dinucleotide phosphate - reduced + O2 => Cholest-5-En-3Beta,22R-Diol + H2O + Nicotinamide adenine dinucleotide phosphate  (mitochondria)
   Genes: COQ6 or CYP2E1 or CYP4V2

44. 22Beta-Hydroxycholesterol:Oxygen Oxidoreductase (Side-Chain-Cleaving)
   Cholest-5-En-3Beta,22R-Diol + H+ + Nicotinamide adenine dinucleotide phosphate - reduced + O2 => Cholest-5-En-3Beta,20R,22R-Triol + H2O + Nicotinamide adenine dinucleotide phosphate  (mitochondria)
   Genes: CYP11A1

45. 20Alpha, 22Beta-Dihydroxycholesterol, Ferredoxin:Oxygen Oxidoreductase (Side-Chain-Cleaving)
   Cholest-5-En-3Beta,20R,22R-Triol + H+ + Nicotinamide adenine dinucleotide phosphate - reduced + O2 => 4-Methylpentanal + 2 H2O + Nicotinamide adenine dinucleotide phosphate + Prgnlone c  (mitochondria)
   Genes: CYP11A1

46. 11Beta-Hydroxysteroid Dehydrogenase
   Crtsl c + Nicotinamide adenine dinucleotide phosphate => Cortsn r + H+ + Nicotinamide adenine dinucleotide phosphate - reduced  (cytosol)
   Genes: HSD11B1

47. 3Alpha, 7Alpha, 12Alpha-Trihydroxy-5Beta-Cholest-24-Enoyl Coenzyme A Hydratase
   3alpha,7alpha,12alpha-Trihydroxy-5beta-cholest-24-enoyl-CoA + H2O => 3alpha,7alpha,12alpha,24-Tetrahydroxy-5beta-cholestanoyl-CoA  (mitochondria)
   Genes: HSD17B4

48. 3-Hydroxyacyl Coenzyme A Dehydrogenase
   3alpha,7alpha,12alpha,24-Tetrahydroxy-5beta-cholestanoyl-CoA + Nicotinamide adenine dinucleotide <=> 3alpha,7alpha,12alpha-Trihydroxy-5beta-24-oxocholestanoyl-CoA + H+ + Nicotinamide adenine dinucleotide - reduced  (mitochondria)
   Genes: HSD17B10 or HADHA or HADH

49. 17Beta-Estradiol 17-Dehydrogenase, EC 1.1.1.64
   Nicotinamide adenine dinucleotide phosphate + Tststerone c <=> Androst-4-ene-3,17-dione + H+ + Nicotinamide adenine dinucleotide phosphate - reduced  (cytosol)
   Genes: RDH8

50. Hydroxylation of Androst-4-Ene-3, 17-Dione
   Androst-4-ene-3,17-dione + H+ + Nicotinamide adenine dinucleotide phosphate - reduced + O2 => 19-Hydroxyandrost-4-Ene-3,17-Dione + H2O + Nicotinamide adenine dinucleotide phosphate  (cytosol)
   Genes: CYP2D6

51. 21-Deoxycortisol, Hydrogen-Donor:Oxygen Oxidoreductase (21-Hydroxylating)
   Crtsl c + H2O + Nicotinamide adenine dinucleotide phosphate => 4-Pregnene-11Beta,17Alpha-Diol-3,20-Dione + H+ + Nicotinamide adenine dinucleotide phosphate - reduced + O2  (cytosol)
   Genes: CYP21A2 or CYP21A2 or CYP21A2

52. Steroid, Hydrogen-Donor:Oxygen Oxidoreductase (17-Alpha-Hydroxylating)
   4-Pregnene-11Beta,17Alpha-Diol-3,20-Dione + H2O + Nicotinamide adenine dinucleotide phosphate => 11Beta-Hydroxyprogesterone + H+ + Nicotinamide adenine dinucleotide phosphate - reduced + O2  (cytosol)
   Genes: CYP17A1

53. 11Beta-Hydroxyprogesterone, Hydrogen-Donor:Oxygen Oxidoreductase (21-Hydroxylating)
   11Beta-Hydroxyprogesterone + H+ + Nicotinamide adenine dinucleotide phosphate - reduced + O2 => Corticosterone + H2O + Nicotinamide adenine dinucleotide phosphate  (cytosol)
   Genes: CYP21A2 or CYP21A2 or CYP21A2

54. Transferred to 1.3.1.30 And 1.3.1.22
   5alpha-Pregnane-3,20-dione + Nicotinamide adenine dinucleotide phosphate <=> H+ + Nicotinamide adenine dinucleotide phosphate - reduced + Prgstrn c  (cytosol)

55. Steroid 17Alpha-Monooxygenase
   H+ + Nicotinamide adenine dinucleotide phosphate - reduced + O2 + Prgstrn c => 17alpha-Hydroxyprogesterone + H2O + Nicotinamide adenine dinucleotide phosphate  (cytosol)
   Genes: CYP17A1

56. Steroid 21-Monooxygenase
   17alpha-Hydroxyprogesterone + H+ + Nicotinamide adenine dinucleotide phosphate - reduced + O2 => 11docrtsl c + H2O + Nicotinamide adenine dinucleotide phosphate  (cytosol)
   Genes: CYP21A2 or CYP21A2 or CYP21A2

57. Steroid, Reduced-Adrenal-Ferredoxin:Oxygen Oxidoreductase (11-Hydroxylating)
   17alpha-Hydroxyprogesterone + H+ + Nicotinamide adenine dinucleotide phosphate - reduced + O2 => 4-Pregnene-11Beta,17Alpha-Diol-3,20-Dione + H2O + Nicotinamide adenine dinucleotide phosphate  (cytosol)
   Genes: CYP11B1 or CYP11B2

58. RE1096
   17alpha-Hydroxyprogesterone + Nicotinamide adenine dinucleotide phosphate - reduced + O2 => Acetate + Androst-4-ene-3,17-dione + H2O + Nicotinamide adenine dinucleotide phosphate  (cytosol)

59. Aldo-keto reductase family 1, member C1 (chlordecone reductase; 3-alpha hydroxysteroid dehydrogenase, type I; dihydrodiol dehydrogenase 4), EC 1.1.1.149
   H+ + Nicotinamide adenine dinucleotide phosphate - reduced + Prgstrn c => 20alpha-Hydroxyprogesterone + Nicotinamide adenine dinucleotide phosphate  (cytosol)
   Genes: AKR1C1

60. Progesterone, Reduced Ferredoxin:Oxygen Oxidoreductase (11-Hydroxylating)
   H+ + Nicotinamide adenine dinucleotide phosphate - reduced + O2 + Prgstrn c => 11Beta-Hydroxyprogesterone + H2O + Nicotinamide adenine dinucleotide phosphate  (cytosol)
   Genes: CYP11B1 or CYP11B2

61. Steroid 21-Monooxygenase
   H+ + Nicotinamide adenine dinucleotide phosphate - reduced + O2 + Prgstrn c => 11-Deoxycorticosterone + H2O + Nicotinamide adenine dinucleotide phosphate  (cytosol)
   Genes: CYP21A2 or CYP21A2 or CYP21A2

62. 11-beta-hydroxysteroid dehydrogenase type 1, EC 1.1.1.146
   Cortsn r + H+ + Nicotinamide adenine dinucleotide phosphate - reduced <=> Crtsl c + Nicotinamide adenine dinucleotide phosphate  (endoplasmic reticulum)
   Genes: HSD11B1 or HSD11B1

63. 11-beta-hydroxysteroid dehydrogenase type 2, EC 1.1.1.146
   Cortsn r + H+ + Nicotinamide adenine dinucleotide - reduced <=> Crtsl c + Nicotinamide adenine dinucleotide  (endoplasmic reticulum)
   Genes: HSD11B2

64. Cytochrome P450 11A1, mitochondrial [Precursor]
   Chsterol c + H+ + Nicotinamide adenine dinucleotide phosphate - reduced + 2 O2 => 4-Methylpentanal + 2 H2O + Nicotinamide adenine dinucleotide phosphate + Prgnlone c  (mitochondria)
   Genes: CYP11A1

65. Steroid 11-beta-hydroxylase
   11-Deoxycorticosterone + H+ + Nicotinamide adenine dinucleotide phosphate - reduced + O2 => Corticosterone + H2O + Nicotinamide adenine dinucleotide phosphate  (mitochondria)
   Genes: CYP11B1

66. Corticosterone 18-Monooxygenase
   Corticosterone + H+ + Nicotinamide adenine dinucleotide phosphate - reduced + O2 => 18-Hydroxycorticosterone + H2O + Nicotinamide adenine dinucleotide phosphate  (mitochondria)
   Genes: CYP11B2

67. Corticosterone 18-Monooxygenase
   18-Hydroxycorticosterone + H+ + Nicotinamide adenine dinucleotide phosphate - reduced + O2 => Aldstrn c + 2 H2O + Nicotinamide adenine dinucleotide phosphate  (mitochondria)
   Genes: CYP11B2

68. Steroid 11-beta-hydroxylase, EC 1.14.15.4
   11docrtsl c + H+ + Nicotinamide adenine dinucleotide phosphate - reduced + O2 => Crtsl c + H2O + Nicotinamide adenine dinucleotide phosphate  (mitochondria)
   Genes: CYP11B1

69. Steryl-sulfatase, EC 3.1.6.2
   Dehydroepiandrosterone sulfate + H2O => Dehydroepiandrosterone + H+ + Sulfate  (endoplasmic reticulum)
   Genes: STS

70. UDP-glucuronosyltransferase 1-10 precursor, microsomal, EC 2.4.1.17
   3alpha-Hydroxy-5beta-androstan-17-one + UDP-D-glucuronate => Etiocholan-3alpha-ol-17-one 3-glucuronide + UDP  (endoplasmic reticulum)
   Genes: UGT1A10 or UGT1A8

71. Steryl-Sulfatase
   17Alpha-Hydroxypregnenolone Sulfate + H2O <=> 17alpha-Hydroxypregnenolone + H+ + Sulfate  (cytosol)
   Genes: STS

72. 3 beta-hydroxysteroid dehydrogenase/delta 5-->4-isomerase type I, EC 5.3.3.1
   17alpha-Hydroxypregnenolone + Nicotinamide adenine dinucleotide => 17alpha-Hydroxyprogesterone + H+ + Nicotinamide adenine dinucleotide - reduced  (cytosol)
   Genes: HSD3B1

73. RE1134
   17alpha-Hydroxypregnenolone + Nicotinamide adenine dinucleotide phosphate - reduced + O2 => Acetate + Dehydroepiandrosterone + H2O + Nicotinamide adenine dinucleotide phosphate  (cytosol)

74. Dehydroepiandrosterone sulfotransferase, EC 2.8.2.15, 2.8.2.2
   Dehydroepiandrosterone + 3'-Phosphoadenylyl sulfate => Dehydroepiandrosterone sulfate + H+ + Adenosine 3',5'-bisphosphate  (cytosol)
   Genes: SULT1E1 or SULT2A1 or SULT1A3

75. Steryl-sulfatase, EC 3.1.6.2
   Dehydroepiandrosterone sulfate + H2O => Dehydroepiandrosterone + H+ + Sulfate  (cytosol)
   Genes: STS

76. Steryl-sulfatase, EC 3.1.6.2
   Cholesterol sulfate + H2O <=> Chsterol c + H+ + Sulfate  (cytosol)
   Genes: STS

77. Steroid sulfotransferase, EC 2.8.2.2
   Chsterol c + 3'-Phosphoadenylyl sulfate => Cholesterol sulfate + H+ + Adenosine 3',5'-bisphosphate  (cytosol)
   Genes: SULT2B1 or SULT1A3

78. Steryl-sulfatase, EC 3.1.6.2
   H2O + Pregnenolone sulfate <=> H+ + Prgnlone c + Sulfate  (cytosol)
   Genes: STS

79. 3 beta-hydroxysteroid dehydrogenase/delta 5-->4-isomerase type I, EC 5.3.3.1
   Nicotinamide adenine dinucleotide + Prgnlone c => H+ + Nicotinamide adenine dinucleotide - reduced + Prgstrn c  (cytosol)
   Genes: HSD3B1

80. Steroid sulfotransferase, EC 2.8.2.2
   3'-Phosphoadenylyl sulfate + Prgnlone c => H+ + Adenosine 3',5'-bisphosphate + Pregnenolone sulfate  (cytosol)
   Genes: SULT2A1 or SULT2B1 or SULT1A3

81. Formation of 21-Hydroxypregnenolone
   H+ + Nicotinamide adenine dinucleotide phosphate - reduced + O2 + Prgnlone c => 21-Hydroxypregnenolone + H2O + Nicotinamide adenine dinucleotide phosphate  (cytosol)
   Genes: CYP21A2

82. Pregnenolone, Hydrogen-Donor:Oxygen Oxidoreductase (21-Hydroxylating)
   H+ + Nicotinamide adenine dinucleotide phosphate - reduced + O2 + Prgnlone c => 21-Hydroxypregnenolone + H2O + Nicotinamide adenine dinucleotide phosphate  (cytosol)
   Genes: CYP21A2 or CYP21A2 or CYP21A2

83. 3Beta-Hydroxy-Delta5-Steroid Dehydrogenase
   21-Hydroxypregnenolone + Nicotinamide adenine dinucleotide => 11-Deoxycorticosterone + H+ + Nicotinamide adenine dinucleotide - reduced  (cytosol)
   Genes: HSD3B1 or HSD3B2

84. 3Beta-Hydroxy-Delta5-Steroid Dehydrogenase
   Nicotinamide adenine dinucleotide + Prgnlone c => Pregn-5-Ene-3,20-Dione + H+ + Nicotinamide adenine dinucleotide - reduced  (cytosol)
   Genes: HSD3B1 or HSD3B2

85. Steroid Delta-Isomerase
   Pregn-5-Ene-3,20-Dione => Prgstrn c  (cytosol)
   Genes: HSD3B1 or HSD3B2

86. 17Alpha-Hydroxypregnenolone, Hydrogen-Donor:Oxygen Oxidoreductase (21-Hydroxylating)
   17alpha-Hydroxypregnenolone + H+ + Nicotinamide adenine dinucleotide phosphate - reduced + O2 => 17Alpha,21-Dihydroxypregnenolone + H2O + Nicotinamide adenine dinucleotide phosphate  (cytosol)
   Genes: CYP21A2 or CYP21A2 or CYP21A2

87. 3Beta-Hydroxy-Delta5-Steroid Dehydrogenase
   17Alpha,21-Dihydroxypregnenolone + Nicotinamide adenine dinucleotide => 11docrtsl c + H+ + Nicotinamide adenine dinucleotide - reduced  (cytosol)
   Genes: HSD3B1 or HSD3B2

88. Steryl-sulfatase, EC 3.1.6.2
   Estrone 3-sulfate + H2O => Estrone cytosol + H+ + Sulfate  (cytosol)
   Genes: STS

89. Estrogen sulfotransferase, EC 2.8.2.4
   Estrone cytosol + 3'-Phosphoadenylyl sulfate => Estrone 3-sulfate + H+ + Adenosine 3',5'-bisphosphate  (cytosol)
   Genes: SULT1E1 or SULT1A1 or SULT1A1 or SULT1A1 or SULT1A1 or SULT1A1 or SULT1A3

90. Testicular 17-beta-hydroxysteroid dehydrogenase, EC 1.1.1.51, 1.1.1.62
   Estrone cytosol + H+ + Nicotinamide adenine dinucleotide phosphate - reduced <=> Estradiol c + Nicotinamide adenine dinucleotide phosphate  (cytosol)
   Genes: HSD17B1 or HSD17B8